M_xanthus_V4_efflux_P_Yeast (BondonMickael/M_xanthus-E_coli-Predation): Vitamin B6 metabolism
Organism: an organism or community that the file does not name
8 reactions and 5 genes.
The model file names no subsystems; reactions are grouped by the subsystem or pathway that their identifiers have in BiGG, VMH, KEGG or MetaCyc, so a group may be only a fragment of its pathway.

reaction | equation | compartment | EC | gene rule | PMID
rxn04070_c: pyridoxine 5'-phosphate synthase | 3-Amino-2-oxopropyl phosphate + 1-deoxy-D-xylulose5-phosphate -> 2 H2O + H+ + Pyridoxine phosphate + Phosphate | cytosol | 2.6.99.2 | MXAN_4351 | -
rxn00209_c: Pyridoxine 5-phosphate:oxygen oxidoreductase (deaminating) | O2 + Pyridoxine phosphate -> H2O2 + Pyridoxal phosphate | cytosol | 1.4.3.5 | MXAN_1295 | -
rxn00208_c: Pyridoxamine-5'-phosphate:oxygen oxidoreductase (deaminating) | H2O + O2 + Pyridoxamine phosphate -> H2O2 + NH3 + Pyridoxal phosphate | cytosol | 1.4.3.5 | MXAN_1295 | -
rxn03951_c: NAD-dependent threonine 4-phosphate dehydrogenase | NAD + 4-(Phosphonooxy)-threonine <-> 2-Amino-3-oxo-4-phosphonooxybutyrate + H+ + NADH | cytosol | 1.1.1.262 | MXAN_0467 | -
rxn03446_c: O-Phospho-4-hydroxy-L-threonine phospho-lyase (adding water) | H2O + 4-(Phosphonooxy)-threonine -> 4-Hydroxy-L-threonine + Phosphate | cytosol | 4.2.3.1 | MXAN_3409 | -
rxn03445_c: O-Phospho-4-hydroxy-L-threonine:2-oxoglutarate aminotransferase | 2-Oxoglutarate + 4-(Phosphonooxy)-threonine <-> L-Glutamate + 2-Oxo-3-hydroxy-4-phosphobutanoate | cytosol | 2.6.1.52 | MXAN_4948 | -
rxn01249_c: Pyridoxine:NADP+ 4-oxidoreductase | NADP + Pyridoxol <-> H+ + NADPH + Pyridoxal | cytosol | 1.1.1.65 | - | -
rxn01396_c: ATP:pyridoxine 5'-phosphotransferase | ATP + Pyridoxol -> ADP + H+ + Pyridoxine phosphate | cytosol | 2.7.1.-, 2.7.1.35 | - | -

Genes: MXAN_4351, MXAN_1295, MXAN_0467, MXAN_3409, MXAN_4948